AGORA2 Acinetobacter baumannii 6013150, a genome-scale metabolic model of Acinetobacter baumannii 6013150: subsystems with one or two reactions

- 1-Hydroxy-2-naphthoate + 2 H+ + NADH + O2 → 1,2-Naphthalenediol + CO2 + H2O + NAD+ in the cytosol. Salicylate hydroxylase (EC 1.14.13.1), encoded by Acinetobacter_baumannii_6013150__.RAST.CDS.86.
- H+ + NADH + O2 + Salicylic acid, o-Hydroxybenzoic acid → Catechol + CO2 + H2O + NAD+ in the cytosol. salicylate,NADH:oxygen oxidoreductase (1-hydroxylating, decarboxylating) (EC 1.14.13.1), encoded by Acinetobacter_baumannii_6013150__.RAST.CDS.86.
Subsystem: Polycyclic aromatic hydrocarbon degradation

- 2,5-Dioxopentanoate + H2O + NADP+ ⇌ 2-Oxoglutarate + 2 H+ + NADPH in the cytosol. 2,5-dioxopentanoate:NADP+ 5-oxidoreductase (EC 1.2.1.3, 1.2.1.26), encoded by Acinetobacter_baumannii_6013150__.RAST.CDS.2171 or Acinetobacter_baumannii_6013150__.RAST.CDS.3342 or Acinetobacter_baumannii_6013150__.RAST.CDS.3492.
- D-ribulose 5-phosphate(2-) ⇌ D-Arabinose 5-phosphate in the cytosol. arabinose-5-phosphate isomerase (EC 5.3.1.13), encoded by Acinetobacter_baumannii_6013150__.RAST.CDS.2611.
Subsystem: Pentose and glucuronate interconversions

- 3-hydroxypropanoyl-CoA(4-) ⇌ H2O + acryloyl-CoA(4-) in the cytosol. 3-Hydroxypropionyl-CoA hydro-lyase, encoded by Acinetobacter_baumannii_6013150__.RAST.CDS.2380 or Acinetobacter_baumannii_6013150__.RAST.CDS.2862 or Acinetobacter_baumannii_6013150__.RAST.CDS.2937 or Acinetobacter_baumannii_6013150__.RAST.CDS.1401 or Acinetobacter_baumannii_6013150__.RAST.CDS.748 or Acinetobacter_baumannii_6013150__.RAST.CDS.3851.
Subsystem: Carbon fixation pathways in prokaryotes

- 4-nitrophenyl phosphate(2-) + H2O → H+ + phosphate + 4-Hydroxynitrobenzene, p-Nitrophenol in the cytosol. 4-Nitrophenyl phosphate phosphohydrolase (EC 3.1.3.1, 3.1.3.2, 3.1.3.41), encoded by Acinetobacter_baumannii_6013150__.RAST.CDS.841.
Subsystem: Aminobenzoate degradation

- (2-Aminoethyl)phosphonate + Pyruvate → L-alanine + Phosphonoacetaldehyde in the cytosol. 2 aminoethylphosphonate pyruvate transaminase (EC 2.6.1.37), encoded by Acinetobacter_baumannii_6013150__.RAST.CDS.1395.
Subsystem: Phosphonate and phosphinate metabolism

- dTTP + D-Glucose 1-phosphate + H+ → dTDP-glucose(2-) + Diphosphate in the cytosol. Glucose-1-Phosphate Thymidylyltransferase (EC 2.7.7.24), no gene assigned.
- dTDP-glucose(2-) → dTDP-4-dehydro-6-deoxy-alpha-D-glucose(2-) + H2O in the cytosol. DTDPglucose 4, 6-Dehydratase (EC 4.2.1.46), no gene assigned.
Subsystem: Nucleotide sugar metabolism

- D-Glucose 1-phosphate + H+ + UTP ⇌ Diphosphate + UDPglucose in the cytosol. UTP-Glucose-1-Phosphate Uridylyltransferase (EC 2.7.7.9), encoded by Acinetobacter_baumannii_6013150__.RAST.CDS.2539.
- UDPglucose ⇌ UDP-D-galactose(2-) in the cytosol. UDPglucose 4-Epimerase (EC 5.1.3.2), encoded by Acinetobacter_baumannii_6013150__.RAST.CDS.2543 or Acinetobacter_baumannii_6013150__.RAST.CDS.1770 or Acinetobacter_baumannii_6013150__.RAST.CDS.2536.
Subsystem: Galactose metabolism

- L-Glutamyl-tRNA(Glu) + H+ + NADPH → L-Glutamate 1-semialdehyde + NADP+ + tRNA (Glu) in the cytosol. glutamyl-tRNA reductase (EC 1.2.1.70), encoded by Acinetobacter_baumannii_6013150__.RAST.CDS.3473.
- ATP + L-glutamate + tRNA (Glu) → AMP + L-Glutamyl-tRNA(Glu) + Diphosphate in the cytosol. Glutamyl-tRNA synthetase (EC 6.1.1.17), encoded by Acinetobacter_baumannii_6013150__.RAST.CDS.972.
Subsystem: tRNA Charging

- CO2 + H2O ⇌ H+ + Bicarbonate in the cytosol. Carboxylic Acid Dissociation (EC 4.2.1.1), encoded by Acinetobacter_baumannii_6013150__.RAST.CDS.2471 or Acinetobacter_baumannii_6013150__.RAST.CDS.147.
Subsystem: Miscellaneous

- ATP [cytosol] + H2O [cytosol] + potassium [periplasm] → ADP [cytosol] + H+ [periplasm] + potassium [cytosol] + phosphate [cytosol]. H+/K+ Gastric/Non-Gastric P-ATPase And ABC ATPase, periplasmatic (EC 3.6.3.10, 3.6.3.12), no gene assigned.
- 2 H+ [periplasm] + NADH [cytosol] + NADP+ [cytosol] → 2 H+ [cytosol] + NAD+ [cytosol] + NADPH [cytosol]. NAD(P) transhydrogenase, periplasmatic (EC 1.6.1.1), no gene assigned.
Subsystem: Drug metabolism

- H2O + Isochorismate → 2,3-Dihydro-2,3-dihydroxybenzoate + Pyruvate in the cytosol. isochorismatase (EC 3.3.2.1), encoded by Acinetobacter_baumannii_6013150__.RAST.CDS.3111.
Subsystem: Biosynthesis of siderophore group nonribosomal peptides

- H+ + Indolepyruvate ⇌ CO2 + indol-3-ylacetaldehyde in the cytosol. Indole-3-pyruvate decarboxylase (EC 4.1.1.43, 4.1.1.74), encoded by Acinetobacter_baumannii_6013150__.RAST.CDS.3886.
Subsystem: Transport, extracellular

- H2O + Phosphonoacetaldehyde → Acetaldehyde + phosphate in the cytosol. phosphonoacetaldehyde hydrolase (EC 3.11.1.1), encoded by Acinetobacter_baumannii_6013150__.RAST.CDS.1396.
Subsystem: Aminophosphonate metabolism

- H2O + Diphosphate → H+ + 2 phosphate in the cytosol. Inorganic Diphosphatase (EC 3.6.1.1), encoded by Acinetobacter_baumannii_6013150__.RAST.CDS.714.
Subsystem: Oxidative phosphorylation

- D-Glucose 6-phosphate + UDPglucose → H+ + alpha,alpha-Trehalose 6-phosphate + UDP in the cytosol. alpha,alpha-trehalose-phosphate synthase (UDP-forming) (EC 2.4.1.15), encoded by Acinetobacter_baumannii_6013150__.RAST.CDS.1469.
- H2O + alpha,alpha-Trehalose 6-phosphate → phosphate + Trehalose in the cytosol. trehalose-phosphatase (EC 3.1.3.12), encoded by Acinetobacter_baumannii_6013150__.RAST.CDS.1468.
Subsystem: Starch and sucrose metabolism